Cardiolipin Biosynthesis CL(a-13:0/19:0/a-21:0/24:0) (SMP0709996)

Organism: Rattus norvegicus
Category: Metabolite Pathway / Metabolic
Propagated by homology from SMP0245383

Summary:
Cardiolipin (CL) is an important component of the inner mitochondrial membrane where it constitutes about 20% of the total lipid composition. It is essential for the optimal function of numerous enzymes that are involved in mitochondrial energy metabolism (Wikipedia). Cardiolipin biosynthesis occurs mainly in the mitochondria, but there also exists an alternative synthesis route for CDP-diacylglycerol that takes place in the endoplasmic reticulum. This second route may supplement this pathway. All membrane-localized enzymes are coloured dark green in the image. First, dihydroxyacetone phosphate (or glycerone phosphate) from glycolysis is used by the cytosolic enzyme glycerol-3-phosphate dehydrogenase [NAD(+)] to synthesize sn-glycerol 3-phosphate. Second, the mitochondrial outer membrane enzyme glycerol-3-phosphate acyltransferase esterifies an acyl-group to the sn-1 position of sn-glycerol 3-phosphate to form 1-acyl-sn-glycerol 3-phosphate (lysophosphatidic acid or LPA). Third, the enzyme 1-acyl-sn-glycerol-3-phosphate acyltransferase converts LPA into phosphatidic acid (PA or 1,2-diacyl-sn-glycerol 3-phosphate) by esterifying an acyl-group to the sn-2 position of the glycerol backbone. PA is then transferred to the inner mitochondrial membrane to continue cardiolipin synthesis. Fourth, magnesium-dependent phosphatidate cytidylyltransferase catalyzes the conversion of PA into CDP-diacylglycerol. Fifth, CDP-diacylglycerol--glycerol-3-phosphate 3-phosphatidyltransferase synthesizes phosphatidylglycerophosphate (PGP). Sixth, phosphatidylglycerophosphatase and protein-tyrosine phosphatase dephosphorylates PGP to form phosphatidylglycerol (PG). Last, cardiolipin synthase catalyzes the synthesis of cardiolipin by transferring a phosphatidyl group from a second CDP-diacylglycerol to PG. It requires a divalent metal cation cofactor.

References:
PMID 15057822, PMID 22673903, PMID 15489334, PMID 15632090